One subsystem of AGORA2 Staphylococcus aureus HI010B, a genome-scale metabolic model of Staphylococcus aureus HI010B, version 2.01: 11 reactions and 11 genes.

1. acyl-carrier protein synthase, EC 2.7.8.7
   apoprotein + Coenzyme A → acyl carrier protein + proton + adenosine 3,5-bismonophosphate(4-)  (cytosol)
   Genes: SUY_RS14555

2. 3-methyl-2-oxobutanoate hydroxymethyltransferase, EC 2.1.2.11
   3-methyl-2-oxobutanoate + Water + 5,10-Methylenetetrahydrofolate → 2-Dehydropantoate + 5,6,7,8-Tetrahydrofolate  (cytosol)
   Genes: 1156997.3.2599.peg

3. 2-dehydropantoate 2-reductase, EC 1.1.1.169
   2-Dehydropantoate + proton + Nicotinamide adenine dinucleotide phosphate - reduced → Nicotinamide adenine dinucleotide phosphate + (R)-Pantoate  (cytosol)
   Genes: 1156997.3.2444.peg or 1156997.3.2600.peg

4. pantothenate synthase, EC 6.3.2.1
   beta-alanine + ATP + (R)-Pantoate → AMP + proton + (R)-Pantothenate + Diphosphate  (cytosol)
   Genes: 1156997.3.2598.peg

5. Pantothenate Kinase, EC 2.7.1.33
   ATP + (R)-Pantothenate → D-4-Phosphopantothenate + ADP + proton  (cytosol)
   Genes: 1156997.3.2130_8.peg

6. Phosphopantothenate-Cysteine Ligase, EC 6.3.2.-, 6.3.2.5
   D-4-Phosphopantothenate + ATP + L-cysteine → N-((R)-4-Phosphopantothenoyl)-L-cysteine + AMP + proton + Diphosphate  (cytosol)
   Genes: SUY_RS09920

7. Phosphopantothenoylcysteine Decarboxylase, EC 4.1.1.36
   N-((R)-4-Phosphopantothenoyl)-L-cysteine + proton → Carbon dioxide + Pantetheine 4-phosphate  (cytosol)
   Genes: 1156997.3.1157.peg or 1156997.3.1837.peg

8. Phosphopantetheine Adenylyltransferase (Ec 2.7.7.3)
   ATP + proton + Pantetheine 4-phosphate → Dephospho-CoA + Diphosphate  (cytosol)
   Genes: 1156997.3.1069_15.peg

9. Dephospho Coenzyme A Kinase, EC 2.7.1.24
   ATP + Dephospho-CoA → ADP + Coenzyme A + proton  (cytosol)
   Genes: 1156997.3.1700_12.peg

10. ATP:Pantothenate 4-Phosphotransferase, EC 2.7.1.33
   ATP + pantetheine ⇌ ADP + proton + Pantetheine 4-phosphate  (cytosol)
   Genes: 1156997.3.2130_8.peg

11. (R)-4-Phosphopantothenate:L-Cysteine Ligase Ec:6.3.2.5
   D-4-Phosphopantothenate + CTP + L-cysteine → N-((R)-4-Phosphopantothenoyl)-L-cysteine + CMP + proton + Diphosphate  (cytosol)
   Genes: 1156997.3.1157.peg

Subsystem: CoA synthesis